One subsystem of Ylipolytica (BioSystemsUM/merlinv4_paper), a genome-scale metabolic model of Yarrowia lipolytica CLIB122: 9 reactions and 3 genes.

reaction | equation | compartment | EC | gene rule | PMID
O Phospho 4 hydroxy L threonine2 oxoglutarate aminotransferase | L_Glutamate + 2 Oxo 3 hydroxy 4 phosphobutanoate ⇌ O Phospho 4 hydroxy L threonine + 2_Oxoglutarate | cytoplasm | 2.6.1.52 | YALI0F06468g | -
pyridoxine kinase | ATP + Pyridoxine → H + ADP + Pyridoxine 5 phosphate | cytoplasm | 2.7.1.35 | YALI0A08668g | -
pyridoxine 5 phosphate oxidase | O2 + Pyridoxine 5 phosphate ⇌ Hydrogen_peroxide + Pyridoxal 5 phosphate | cytoplasm | - | YALI0D14322g | -
pyridoxine oxidase | O2 + Pyridoxine ⇌ Hydrogen_peroxide + Pyridoxal | cytoplasm | 1.1.3.12, 1.4.3.5 | YALI0D14322g | -
pyridoxal oxidase | 2 H2O + 0.5 O2 + Ammonium + Pyridoxal ⇌ 2 Hydrogen_peroxide + Pyridoxamine | cytoplasm | 1.4.3.5 | YALI0D14322g | -
pyridoxamine kinase | ATP + Pyridoxamine → H + ADP + Pyridoxamine 5 phosphate | cytoplasm | 2.7.1.35 | YALI0A08668g | -
hypothetical enyme | H2O + Pyridoxamine 5 phosphate → Phosphate + Pyridoxamine | cytoplasm | 3.1.3.74 | - | -
pyridoxamine 5 phosphate oxidase | H2O + O2 + Pyridoxamine 5 phosphate → Ammonium + Hydrogen_peroxide + Pyridoxal 5 phosphate | cytoplasm | 1.4.3.5 | YALI0D14322g | -
pyridoxal kinase | ATP + Pyridoxal → H + ADP + Pyridoxal 5 phosphate | cytoplasm | 2.7.1.35 | YALI0A08668g | -

Genes: YALI0F06468g, YALI0D14322g, YALI0A08668g

Subsystem: Pyridoxine Metabolism